Carbohydrates and related molecules in an organism or community that the file does not name
Subsystem of NL_bin_23_pep (JianfengLiu1/Biohydrogen_GEMs_iMeta), a genome-scale metabolic model of an organism or community that the file does not name. It holds 4 reactions and 1 gene.
The model file names no subsystems; reactions are grouped by the subsystem or pathway that their identifiers have in BiGG, VMH, KEGG or MetaCyc, so a group may be only a fragment of its pathway.

1. Glyoxalate carboligase (GLXCBL), EC 4.1.1.47
   2 Glyoxylate + H+ → 2 Hydroxy 3 oxopropanoate + CO2  (cytosol)
   Rhea 10136, 10137; KEGG R00013; MetaNetX MNXR100303

2. 2 hydroxy 3 oxopropionate reductase  NAD (HOXPRx), EC 1.1.1.60
   (R)-Glycerate + NAD+ ⇌ 2 Hydroxy 3 oxopropanoate + H+ + NADH  (cytosol)
   Genes: NL_bin_23_GM001215
   Rhea 18845, 18846; KEGG R01745; MetaNetX MNXR100682

3. Methyl cis aconitase (MCA)
   2-Methylcitrate ⇌ Methylisocitrate  (cytosol)
   MetaNetX MNXR95385

4. Salicin 6 phosphate glucohydrolase (S6PG), EC 3.2.1.86
   H2O + Salicin 6-phosphate → 2 Hydroxymethyl phenol + D-Glucose 6-phosphate  (cytosol)
   MetaNetX MNXR95104